MEint2729_SEED_model (celawson87/reverseEcology): Galactose metabolism
Organism: an organism or community that the file does not name
7 reactions and 5 genes.
The model file names no subsystems; reactions are grouped by the subsystem or pathway that their identifiers have in BiGG, VMH, KEGG or MetaCyc, so a group may be only a fragment of its pathway.

1. UDPglucose 4-epimerase (rxn00214_c0), EC 5.1.3.2
   UDP-glucose <=> UDP-galactose  (cytosol_0)
   Genes: kb|g.261676.CDS.133 or kb|g.261676.CDS.1576

2. UDP-D-galactopyranose furanomutase (rxn00358_c0), EC 5.4.99.9
   UDP-galactose <=> UDP-D-galacto-1,4-furanose  (cytosol_0)
   Genes: kb|g.261676.CDS.832

3. rxn03838 (rxn03838_c0), EC 3.2.1.22
   Manninotriose + H2O => Melibiose + Galactose  (cytosol_0)
   Genes: kb|g.261676.CDS.171

4. ATP:D-galactose 1-phosphotransferase (rxn00808_c0), EC 2.7.1.6
   ATP + Galactose <=> D-Galactose 1-phosphate + ADP  (cytosol_0)
   Genes: kb|g.261676.CDS.169

5. alpha-D-Glucoside glucohydrolase (rxn00817_c0), EC 3.2.1.22
   H2O + Melibiose <=> D-Glucose + Galactose  (cytosol_0)
   Genes: kb|g.261676.CDS.171

6. a-galactosidase (stachyose) (rxn02596_c0), EC 3.2.1.22
   H2O + Stachyose => Melitose + Galactose  (cytosol_0)
   Genes: kb|g.261676.CDS.171

7. Raffinose galactohydrolase (rxn00818_c0), EC 3.2.1.22
   H2O + Melitose => Sucrose + Galactose  (cytosol_0)
   Genes: kb|g.261676.CDS.171

Genes: kb|g.261676.CDS.832, kb|g.261676.CDS.169, kb|g.261676.CDS.171, kb|g.261676.CDS.133, kb|g.261676.CDS.1576